One subsystem of IEC1907 (opencobra/cobratoolbox), a genome-scale metabolic model of Homo sapiens: 6 reactions and 3 genes.
The model file names no subsystems; reactions are grouped by the subsystem or pathway that their identifiers have in BiGG, VMH, KEGG or MetaCyc, so a group may be only a fragment of its pathway.

1. Deamino-NAD+ nucleotidohydrolase, EC 3.6.1.22, 3.6.1.9
   H2O + Deamino-NAD+ => 2 H+ + AMP + Nicotinate D-ribonucleotide  (cytosol)

2. Nicotinate D-ribonucleotide phosphohydrolase, EC 3.1.3.-, 3.1.3.5
   H2O + Nicotinate D-ribonucleotide => phosphate + Nicotinate D-ribonucleoside  (cytosol)
   Genes: NT5C2

3. Nicotinate D-ribonucleotide synthase (ATP), EC 2.7.1.173
   ATP(4-) + Nicotinate D-ribonucleoside => H+ + ADP + Nicotinate D-ribonucleotide  (cytosol)

4. NAD synthase (glutamine-hydrolysing), EC 6.3.5.1
   H2O + ATP(4-) + L-glutamine + Deamino-NAD+ => H+ + L-glutamate(1-) + NAD+ + AMP + Diphosphate  (cytosol)
   Genes: NADSYN1

5. NMN synthetase, EC 2.4.2.12
   H+ + 5-Phospho-alpha-D-ribose 1-diphosphate + Nicotinamide => Diphosphate + NMN  (cytosol)

6. nucleotide phosphatase, EC 2.4.2.1
   H+ + Nicotinate + alpha-D-Ribose 1-phosphate => phosphate + Nicotinate D-ribonucleoside  (cytosol)
   Genes: PNP

Subsystem: NAD Metabolism